Vancomycin resistance - Chlamydia trachomatis Ia/SotonIa3
KEGG pathway ctrj01502
Organism: Chlamydia trachomatis Ia/SotonIa3 (Prokaryotes > Bacteria > Chlamydiota > Chlamydia)
Genes are placed on KEGG's reference pathway by orthology. The organism may not use every step.
Class: Human Diseases > Drug resistance: antimicrobial

Vancomycin (VCM) is a glycopeptide antibiotic agent that inhibits the synthesis of peptidolgycan in the production of bacterial cell walls. It is active in most Gram-positive bacteria and acts by binding to the D-Ala-D-Ala C-terminus of pentapeptide, thus blocking the addition of subunits to the peptidoglycan backbone. The resistance to VCM was first described among enterococci in the late 1980s in Europe. Subsequently, vancomycin-resistant enteococci (VRE) have been observed in many countries. The genes encoding resistance are carried on plasmids that can tranfer themselves from cell to cell and on tranponsons that can jump from plamids to the chromosome. Up to now, at least six resistance operon types are characterized, namely VanA, VanB, VanC, VanD, VanE and VanG. The VanA and VanB operons are detected on plasmids or in the chromosome, whereas the rest are found in the chromosome. In addition, Streptomyces, which is non-pathogenic, non-glycopeptide-producing actinomycete, also shows high-level resistance to VCM. In Streptomyces, novel genes (vanK and vanJ) are characterized with no counterparts found in the resistance clusters of pathogenic bacteria. The expression of vancomycin resistance pathway is induced by the VanS-VanR two component system, and D-Ala-D-Lac or D-Ala-D-Ser dipsipeptides are formed in place of D-Ala-D-Ala dipeptide. Thus, VCM cannot bind to pentadepsipeptide[D-Lac] or pentadepsipeptide[D-Ser]. The D-Ala-D-Lac variation shows high levels of resistance to VCM, especially in VanA type, wheras the D-Ala-D-Ser variation shows low levels of resistance. The modified pepidoglycan can interact with cross-linking enzymes (PBPs), thus cell wall is successfully formed.

## Genes
  SOTONIA3_00818: bifunctional D-alanyl-alanine synthetase A/UDP-N-acetylmuramate--L-alanine ligase [K01921; EC 6.3.2.4]
  SOTONIA3_00812: putative bifunctional UDP-N-acetylmuramoylalanyl-D-glutamate--2,6-diaminopimelate ligase/UDP-N-acetylmuramoyl-tripeptide:D-alanyl-D-alanine ligase [K01929; EC 6.3.2.10]
  SOTONIA3_00813: phospho-N-acetylmuramoyl-pentapeptide-transferase [K01000; EC 2.7.8.13]
  SOTONIA3_00817: undecaprenyldiphospho-muramoylpentapeptide beta-N-acetylglucosaminyltransferase [K02563; EC 2.4.1.227]
